One subsystem of bin24.fa_assembly.RAST.mdl (vicru93/Community-scale-metabolic-modelling-in-AD), a genome-scale metabolic model of an organism or community that the file does not name: 6 reactions and 2 genes.
The model file names no subsystems; reactions are grouped by the subsystem or pathway that their identifiers have in BiGG, VMH, KEGG or MetaCyc, so a group may be only a fragment of its pathway.

1. 1-Deoxy-D-xylulose kinase, EC 2.7.1.-
   ATP + 1-Deoxy-D-xylulose -> ADP + H+ + 1-deoxy-D-xylulose5-phosphate  (cytosol)
   Genes: bin24.fa_assembly.RAST.CDS.164 and bin24.fa_assembly.RAST.CDS.164_mRNA

2. 2-octaprenyl-6-methoxyphenol hydroxylase (anaerobic)
   2-Octaprenyl-6-methoxyphenol + 3 H2O + 2 ATP + NAD -> 2-Octaprenyl-6-methoxy-1,4-benzoquinol + NADH + 2 ADP + 2 Phosphate + 3 H+  (cytosol)

3. protoporphyrinogen oxidase (anaerobic), EC 1.3.3.4
   ProtoporphyrinogenIX + 3 Fumarate -> Protoporphyrin + 3 Succinate  (cytosol)

4. S-adenosylmethione:2-demethylmenaquinone methyltransferase
   S-Adenosyl-L-methionine + 2-Demethylmenaquinone 8 -> S-Adenosyl-homocysteine + H+ + Menaquinone 8  (cytosol)

5. 2-Octaprenyl-3-methyl-6-methoxy-1,4-benzoquinol hydroxylase (anaerobic)
   2-Octaprenyl3-methyl-6-methoxy- 1,4-benzoquinol + 3 H2O + 2 ATP + NAD -> NADH + 2 ADP + 2 Phosphate + 3 H+ + 2-Octaprenyl-3-methyl-5-hydroxy-6-methoxy-1,4-benzoquinol  (cytosol)

6. 2-Octaprenylphenol hydroxylase (anaerobic)
   2-Octaprenylphenol + 3 H2O + 2 ATP + NAD -> 2-Octaprenyl-6-hydroxyphenol + NADH + 2 ADP + 2 Phosphate + 3 H+  (cytosol)

Subsystem: Cofactor and Prosthetic Group Biosynthesis